1261637.0 (lanl/friendlyNets): Amino sugar and nucleotide sugar metabolism
Organism: Anaerostipes sp. 992a
11 reactions and 9 genes.
The model file names no subsystems; reactions are grouped by the subsystem or pathway that their identifiers have in BiGG, VMH, KEGG or MetaCyc, so a group may be only a fragment of its pathway.

- N-Acetyl-D-glucosamine 6-phosphate + H2O ⇌ Acetate + D-Glucosamine phosphate in the cytosol. N-Acetyl-D-glucosamine-6-phosphate amidohydrolase (EC 3.5.1.25), encoded by WP_075669205.1.
- H2O + D-Glucosamine phosphate → NH3 + D-fructose-6-phosphate in the cytosol. D-glucosamine-6-phosphate aminohydrolase (ketol isomerizing) (EC 3.5.99.6), encoded by WP_075669204.1.
- D-Glucosamine1-phosphate ⇌ D-Glucosamine phosphate in the cytosol. D-Glucosamine 1-phosphate 1,6-phosphomutase (EC 5.4.2.10), encoded by WP_075672229.1 or WP_075669459.1.
- N-Acetyl-D-glucosamine 6-phosphate ⇌ N-Acetylmannosamine 6-phosphate in the cytosol. N-Acetyl-D-glucosamine 6-phosphate 2-epimerase (EC 5.1.3.9), encoded by WP_075671386.1.
- NADP + UDP-MurNAc ⇌ UDP-N-acetylglucosamine enolpyruvate + NADPH + H+ in the cytosol. UDP-N-acetylmuramate:NADP+ oxidoreductase (EC 1.1.1.158, 1.3.1.98), encoded by WP_075671022.1.
- Chitobiose + H2O → 2 N-Acetyl-D-glucosamine in the cytosol. chitobiose N-acetylglucosaminohydrolase (EC 3.2.1.52), encoded by WP_075669734.1.
- D-Glucosamine1-phosphate + Acetyl-CoA → N-Acetyl-D-glucosamine1-phosphate + CoA + H+ in the cytosol. Acetyl-CoA:D-glucosamine-1-phosphate N-acetyltransferase (EC 2.3.1.157), encoded by WP_075669927.1.
- UTP + N-Acetyl-D-glucosamine1-phosphate → PPi + UDP-N-acetylglucosamine in the cytosol. UTP:N-acetyl-alpha-D-glucosamine-1-phosphate uridylyltransferase (EC 2.7.7.23), encoded by WP_075669927.1.
- UDP-N-acetylglucosamine + Phosphoenolpyruvate → Phosphate + UDP-N-acetylglucosamine enolpyruvate in the cytosol. Phosphoenolpyruvate:UDP-N-acetyl-D-glucosamine 1-carboxyvinyl-transferase (EC 2.5.1.7), encoded by WP_075671458.1.
- UDP-N-acetylglucosamine → UDP-N-acetyl-D-galactosamine in the cytosol. UDP-N-acetyl-D-glucosamine 4-epimerase (EC 5.1.3.2, 5.1.3.7), no gene assigned.
- UDP-N-acetylglucosamine → UDP-N-acetyl-D-mannosamine in the cytosol. UDP-N-acetyl-D-glucosamine 2-epimerase (EC 5.1.3.14), no gene assigned.

Genes: WP_075669205.1, WP_075669204.1, WP_075671386.1, WP_075671022.1, WP_075671458.1, WP_075669734.1, WP_075669927.1, WP_075672229.1, WP_075669459.1